UDP-N-acetyl-D-galactosamine biosynthesis III in an organism or community that the file does not name
Subsystem of Oscillatoria-nigro-viridis (paromita98/RECONSTRUCTION-OF-GENOME-SCALE-METABOLIC-MODEL), a genome-scale metabolic model of an organism or community that the file does not name. It holds 6 reactions and 2 genes.

1. D-glucose-6-phosphate aldose-ketose-isomerase, EC 5.3.1.9
   D-glucose-6-phosphate ⇌ D-fructose-6-phosphate  (cytosol)
   Genes: NC_019729_1_5842249_5843790
   KEGG R00771; MetaNetX MNXR106678

2. L-glutamine:D-fructose-6-phosphate isomerase (deaminating), EC 2.6.1.16, 5.3.1.19
   L-Glutamine + D-fructose-6-phosphate ⇌ L-Glutamate + D-Glucosamine phosphate  (cytosol)
   Genes: NC_019729_1_2590315_2592234
   KEGG R00768; MetaNetX MNXR106675

3. L-glutamine:D-fructose-6-phosphate isomerase (deaminating), EC 2.6.1.16, 5.3.1.19
   L-Glutamine + 6-O-phosphonato-beta-D-fructofuranose ⇌ L-Glutamate + D-Glucosamine phosphate  (cytosol)
   Genes: NC_019729_1_2590315_2592234

4. beta-D-Glucose 6-phosphate ketol-isomerase, EC 5.3.1.9
   beta-D-Glucose 6-phosphate ⇌ D-fructose-6-phosphate  (cytosol)
   Genes: NC_019729_1_5842249_5843790

5. alpha-D-Glucose 6-phosphate ketol-isomerase, EC 5.3.1.9
   D-glucose-6-phosphate ⇌ beta-D-Glucose 6-phosphate  (cytosol)
   Genes: NC_019729_1_5842249_5843790

6. alpha-D-Glucose 6-phosphate ketol-isomerase, EC 5.3.1.9
   6-O-phosphonato-alpha-D-glucopyranose ⇌ 6-O-phosphonato-beta-D-fructofuranose  (cytosol)
   Genes: NC_019729_1_5842249_5843790